Lysine biosynthesis in Lacticaseibacillus casei
Subsystem of Lactobacillus casei strain Lc1542 (Tjmoutinho/Lactobacillus), a genome-scale metabolic model of Lacticaseibacillus casei. It holds 8 reactions and 6 genes.
The model file names no subsystems; reactions are grouped by the subsystem or pathway that their identifiers have in BiGG, VMH, KEGG or MetaCyc, so a group may be only a fragment of its pathway.

1. Acetyl-L,L-diaminopimelate aminotransferase (rxn03086_c), EC 2.6.1.-
   2-Oxoglutarate + N-acetyl-LL-2,6-diaminopimelate <=> L-Glutamate + L-2-Acetamido-6-oxopimelate  (cytosol)
   Genes: 1582__SBML_DOT0SBML_DOT__peg_._2038 or 1582__SBML_DOT0SBML_DOT__peg_._2223

2. Acetyl-CoA:L-2,3,4,5-tetrahydrodipicolinate N2-acetyltransferase (rxn03030_c), EC 2.3.1.89
   H2O + Acetyl-CoA + tetrahydrodipicolinate <=> CoA + L-2-Acetamido-6-oxopimelate  (cytosol)
   Genes: 1582__SBML_DOT0SBML_DOT__peg_._487

3. N6-Acetyl-LL-2,6-diaminoheptanedioate amidohydrolase (rxn01972_c), EC 3.5.1.47
   H2O + N-acetyl-LL-2,6-diaminopimelate <=> Acetate + LL-2,6-Diaminopimelate  (cytosol)
   Genes: 1582__SBML_DOT0SBML_DOT__peg_._486

4. LL-2,6-Diaminoheptanedioate 2-epimerase (rxn01974_c), EC 5.1.1.7
   LL-2,6-Diaminopimelate <=> meso-2,6-Diaminopimelate  (cytosol)
   Genes: 1582__SBML_DOT0SBML_DOT__peg_._490

5. meso-2,6-diaminoheptanedioate carboxy-lyase (L-lysine-forming) (rxn00313_c), EC 4.1.1.20
   H+ + meso-2,6-Diaminopimelate <=> CO2 + L-Lysine  (cytosol)
   Genes: 1582__SBML_DOT0SBML_DOT__peg_._488

6. UDP-N-acetylmuramoyl-L-alanyl-D-glutamate:(L)-meso-2,6-diaminoheptanedioate gamma-ligase (ADP-forming) (rxn02011_c), EC 6.3.2.13
   ATP + meso-2,6-Diaminopimelate + UDP-N-acetylmuramoyl-L-alanyl-D-glutamate => ADP + Phosphate + H+ + UDP-N-acetylmuramoyl-L-alanyl-D-gamma-glutamyl-meso-2-6-diaminopimelate  (cytosol)

7. UDP-N-acetylmuramoyl-L-alanyl-D-glutamyl-meso-2,6-diaminoheptanedioate:D-alanyl-D-alanine ligase(ADP-forming) (rxn03164_c), EC 6.3.2.10, 6.3.2.15
   ATP + Ala-Ala + UDP-N-acetylmuramoyl-L-alanyl-D-gamma-glutamyl-meso-2-6-diaminopimelate => ADP + Phosphate + H+ + UDP-N-acetylmuramoyl-L-alanyl-D-glutamyl-6-carboxy-L-lysyl-D-alanyl- D-alanine  (cytosol)

8. rxn03012 (rxn03012_c), EC 3.5.99.-
   L-2-Amino-6-oxopimelate => H2O + H+ + tetrahydrodipicolinate  (cytosol)

Genes: 1582__SBML_DOT0SBML_DOT__peg_._2038, 1582__SBML_DOT0SBML_DOT__peg_._2223, 1582__SBML_DOT0SBML_DOT__peg_._487, 1582__SBML_DOT0SBML_DOT__peg_._490, 1582__SBML_DOT0SBML_DOT__peg_._486, 1582__SBML_DOT0SBML_DOT__peg_._488